Pyrimidine catabolism in Acinetobacter baumannii AB 2008 15 70
Subsystem of AGORA2 Acinetobacter baumannii AB 2008 15 70, a genome-scale metabolic model of Acinetobacter baumannii AB 2008 15 70, version 2.01. It holds 8 reactions and 6 genes.

1. DUTP Diphosphatase, EC 3.6.1.-, 3.6.1.23, 3.6.1.9
   dUTP + H2O -> dUMP + H+ + Diphosphate  (cytosol)
   Genes: B755_RS0110920 or B755_RS0108975

2. 5-Nucleotidase (dUMP), EC 3.1.3.5, 3.1.3.89
   dUMP + H2O -> Deoxyuridine + phosphate  (cytosol)
   Genes: B755_RS0119195 or (B755_RS0115950 or B755_RS0102730)

3. 5-Nucleotidase (dCMP), EC 3.1.3.5, 3.1.3.89
   dCMP + H2O -> Deoxycytidine + phosphate  (cytosol)
   Genes: B755_RS0119195

4. 5-Nucleotidase (CMP), EC 3.1.3.5, 3.1.3.91
   CMP + H2O -> Cytidine + phosphate  (cytosol)
   Genes: B755_RS0119195

5. pyrimidine nucleoside phosphorylase cytosine, EC 2.4.2.2
   cytosine + alpha-D-Ribose 1-phosphate <-> Cytidine + phosphate  (cytosol)

6. 5-Nucleotidase (dTMP), EC 3.1.3.35, 3.1.3.5, 3.1.3.89
   dTMP + H2O -> phosphate + Thymidine  (cytosol)
   Genes: B755_RS0119195

7. P1,P4-Bis(5-nucleosyl)-tetraphosphate nucleotidohydrolase, EC 3.6.1.17
   H2O + P1,P4-Bis(5-uridyl) tetraphosphate; UppppU <-> 2 H+ + UMP + UTP  (cytosol)
   Genes: B755_RS0102045

8. 5-Nucleotidase (UMP), EC 3.1.3.5
   H2O + UMP -> phosphate + Uridine  (cytosol)
   Genes: B755_RS0119195

Genes: B755_RS0110920, B755_RS0108975, B755_RS0119195, B755_RS0115950, B755_RS0102730, B755_RS0102045